One subsystem of AGORA2 Streptococcus pyogenes A20, a genome-scale metabolic model of Streptococcus pyogenes A20, version 2.01: 23 reactions and 15 genes.

reaction | equation | compartment | EC | gene rule | PMID
Carbamoyl-Phosphate Synthase (Glutamine-Hydrolysing) | 2 ATP + L-glutamine + H2O + Bicarbonate → 2 ADP + Carbamoyl phosphate + L-glutamate + 2 H+ + phosphate | cytosol | 6.3.5.5 | A20_RS03280 and A20_RS03275 | -
aspartate carbamoyltransferase | L-aspartate + Carbamoyl phosphate → N-Carbamoyl-L-aspartate + H+ + phosphate | cytosol | 2.1.3.2 | A20_RS03270 | -
Dihydroorotase | (S)-dihydroorotate + H2O ⇌ N-Carbamoyl-L-aspartate + H+ | cytosol | 3.5.2.3 | A20_RS03590 | -
CTP Synthase (Glutamine) | ATP + L-glutamine + H2O + UTP → ADP + CTP + L-glutamate + 2 H+ + phosphate | cytosol | 6.3.4.2 | A20_RS07955 | -
dihydoorotic acid dehydrogenase (quinone8) | (S)-dihydroorotate + Ubiquinone-8 → Orotate + Ubiquinol-8 | cytosol | 1.3.5.2 | unknown gene and A20_RS05750 | -
Orotidine-5-phosphate pyrophosphate phosphoribosyltransferase | Orotate + 5-Phospho-alpha-D-ribose 1-diphosphate → Orotidine 5-phosphate + Diphosphate | cytosol | 2.4.2.10 | A20_RS03565 | -
Orotidine-5-Phosphate Decarboxylase | H+ + Orotidine 5-phosphate → CO2 + UMP | cytosol | 4.1.1.23 | A20_RS03560 | -
dihydroorotic acid (menaquinone-8) | (S)-dihydroorotate + Menaquinone 8 → Menaquinol 8 + Orotate | cytosol | 1.3.5.2 | A20_RS05750 and unknown gene | -
Uridine Kinase (ATP:Uridine) | ATP + Uridine → ADP + H+ + UMP | cytosol | 2.7.1.213, 2.7.1.48 | A20_RS05505 | -
cytidine kinase (dCTP:Cytidine) | Cytidine + dCTP → CMP + dCDP + H+ | cytosol | 2.7.1.48 | A20_RS05505 | -
cytidine kinase (dUTP:Cytidine) | Cytidine + dUTP → CMP + dUDP + H+ | cytosol | 2.7.1.48 | A20_RS05505 | -
cytidine kinase (dATP:Cytidine) | Cytidine + dATP → CMP + dADP + H+ | cytosol | 2.7.1.48 | A20_RS05505 | -
cytidine kinase (dGTP:Cytidine) | Cytidine + dGTP → CMP + dGDP + H+ | cytosol | 2.7.1.48 | A20_RS05505 | -
cytidine kinase (dTTP:Cytidine) | Cytidine + dTTP → CMP + dTDP + H+ | cytosol | 2.7.1.48 | A20_RS05505 | -
uridine kinase (GTP:Uridine) | GTP + Uridine → GDP + H+ + UMP | cytosol | 2.7.1.48 | A20_RS05505 | -
uridine kinase (ITP:Uridine) | ITP(3-) + Uridine → H+ + IDP(3-) + UMP | cytosol | 2.7.1.48 | A20_RS05505 | -
uridine kinase (UTP:Uridine) | Uridine + UTP → H+ + UDP + UMP | cytosol | 2.7.1.48 | A20_RS05505 | -
uridine kinase (dCTP:Uridine) | dCTP + Uridine → dCDP + H+ + UMP | cytosol | 2.7.1.48 | A20_RS05505 | -
uridine kinase (dUTP:Uridine) | dUTP + Uridine → dUDP + H+ + UMP | cytosol | 2.7.1.48 | A20_RS05505 | -
uridine kinase (dATP:Uridine) | dATP + Uridine → dADP + H+ + UMP | cytosol | 2.7.1.48 | A20_RS05505 | -
uridine kinase (dGTP:Uridine) | dGTP + Uridine → dGDP + H+ + UMP | cytosol | 2.7.1.48 | A20_RS05505 | -
uridine kinase (dTTP:Uridine) | dTTP + Uridine → dTDP + H+ + UMP | cytosol | 2.7.1.48 | A20_RS05505 | -
yUMP synthetase | alpha-D-Ribose 5-phosphate + uracil ⇌ H2O + Pseudouridine 5-phosphate | cytosol | 4.2.1.70 | (A20_RS07990 and A20_RS04775) or (A20_RS03255 and unknown genes and A20_RS01715 and unknown gene and (A20_RS05620 or A20_RS05390)) | -

Subsystem: Pyrimidine synthesis